Porphyrin and chlorophyll metabolism in an organism or community that the file does not name
Subsystem of 1496.2355.PATRIC.KEGGprot.bhi (csbl/cdifficile_diet_interactions), a genome-scale metabolic model of an organism or community that the file does not name. It holds 39 reactions and 46 genes.
The model file names no subsystems; reactions are grouped by the subsystem or pathway that their identifiers have in BiGG, VMH, KEGG or MetaCyc, so a group may be only a fragment of its pathway.
Gene identifiers with a prefix, such as hcv:FTV88_2344, appear to be sequence matches in KEGG and can belong to other species.

- 4 Fe2+ + O2 + 4 H+ <=> 4 fe3 + 2 H2O in the cytosol. Ferroxidase, Iron Ii:Oxygen Oxidoreductase (EC 1.16.3.1), encoded by hcv:FTV88_2344 or saci:Sinac_7157 or cdf:CD630_28650 or tep:TepRe1_0133.
- L-Threonine + ATP <=> L-Threonine phosphate + ADP + H+ in the cytosol. threonine-phosphate synthase (EC 2.7.1.-, 2.7.1.177), encoded by cdf:CD630_34310.
- L-Threonine phosphate + H+ => CO2 + (R)-1-Aminopropan-2-yl phosphate in the cytosol. L-threonine-O-3-phosphate carboxy-lyase (EC 4.1.1.81), encoded by cdf:CD630_34320 or cdc:CD196_2533.
- (R)-1-Aminopropan-2-yl phosphate + Adenosylcobyric acid + ATP <=> ADP + Phosphate + H+ + Adenosyl cobinamide phosphate in the cytosol. Adenosylcobinamide-Phosphate Synthase (EC 6.3.1.10), encoded by thv:ADU37_CDS17790 or cdf:CD630_34330.
- Adenosyl cobinamide + GTP <=> Adenosyl cobinamide phosphate + GDP + H+ in the cytosol. rxn04413 (EC 2.7.1.156), encoded by cdf:CD630_34380.
- GTP + Adenosyl cobinamide phosphate <=> Adenosylcobinamide-GDP + PPi in the cytosol. Adenosyl cobinamide phosphate guanyltransferase (EC 2.7.7.62), encoded by cdf:CD630_34380 or nid:NPIRD3C_0475.
- Adenosylcobinamide-GDP + alpha-Ribazole <=> Calomide + H+ + GMP in the cytosol. Cobs (EC 2.7.8.26), encoded by cdf:CD630_34370.
- Cbl + ATP <=> Triphosphate + Calomide in the cytosol. Atp:Cob(I)Alamin Co-Beta-Adenosyltransferase (EC 2.5.1.17), encoded by cdf:CD630_19190.
- Adenosyl cobinamide + ATP <=> Adenosyl cobinamide phosphate + ADP + H+ in the cytosol. Adenosyl cobinamide kinase (EC 2.7.1.156), encoded by cdf:CD630_34380.
- Precorrin 3B + S-Adenosyl-L-methionine <=> Precorrin 4 + S-Adenosyl-homocysteine + 2 H+ in the cytosol. S-Adenosyl-L-methionine:precorrin-3B C17-methyltransferase (EC 2.1.1.131), encoded by fgo:C4N16_00305 or cdc:CD196_3200.
- 2 S-Adenosyl-L-methionine + UroporphyrinogenIII <=> Precorrin 2 + 2 S-Adenosyl-homocysteine + H+ in the cytosol. Uroporphyrinogen Methyltransferase (EC 2.1.1.107), encoded by cdf:CD630_34200.
- Cobalt-precorrin 5B + S-Adenosyl-L-methionine <=> Cobalt-precorrin 6 + S-Adenosyl-homocysteine + H+ in the cytosol. S-Adenosyl-L-Methionine:Cobalt-Precorrin-5B (C1)-Methyltransferase (EC 2.1.1.195), encoded by shi:Shel_21220 or fpa:FPR_29210 or pth:PTH_0951 or cdf:CD630_34290 or fpr:FP2_02770.
- Cobalt-precorrin 3 + S-Adenosyl-L-methionine <=> Cobalt-precorrin 4 + S-Adenosyl-homocysteine + H+ in the cytosol. precorrin-3B C17-methyltransferase (EC 2.1.1.131), encoded by fgo:C4N16_00305 or cdc:CD196_3200.
- S-Adenosyl-L-methionine + Precorrin 4 <=> Precorrin 5 + S-Adenosyl-homocysteine + H+ in the cytosol. S-adenosyl-L-methionine:precorrin-4 C11 methyltransferase (EC 2.1.1.133), encoded by cdf:CD630_34260.
- S-Adenosyl-L-methionine + Cobalt-precorrin 4 <=> Cobalt-precorrin 5 + S-Adenosyl-homocysteine in the cytosol. Precorrin-4 C11-Methyltransferase (EC 2.1.1.133), encoded by cdf:CD630_34260.
- H2O + Cobalt-precorrin 5 <=> H+ + Acetaldehyde + Cobalt-precorrin 5B in the cytosol. Cobalt-Precorrin5A Hydrolase (EC 3.7.1.12), encoded by cdf:CD630_34250.
- NADPH + 2 H+ + Cobalt-precorrin 6 <=> Cobalt-precorrin 6B + NADP in the cytosol. precorrin-6A reductase (EC 1.3.1.54), encoded by cdf:CD630_34230.
- NAD + Precorrin 2 <=> NADH + 2 H+ + Sirohydrochlorin in the cytosol. S-Adenosyl-L-methionine:uroporphyrin-III C-methyltransferase (EC 1.3.1.76), encoded by cdc:CD196_3194.
- Sirohydrochlorin + Fe2+ <=> Siroheme + 2 H+ in the cytosol. Sirohydrochlorin Ferrochelatase (EC 4.99.1.4), encoded by cdc:CD196_3194.
- Co2+ + Sirohydrochlorin <=> Cobalt-precorrin 2 + 2 H+ in the cytosol. Anaerobic Cobalt Chelatase (EC 4.99.1.3), encoded by kal:KALB_1452 or cdf:CD630_34220.
- UroporphyrinogenI + 4 H+ => CoproporphyrinogenI + 4 CO2 in the cytosol. RXN-10642 (EC 4.1.1.37), encoded by cdf:CD630_17330.
- Adenosyl cobyrinate diamide + 4 H2O + 4 ATP + 4 L-Glutamine <=> Adenosylcobyric acid + 4 ADP + 4 Phosphate + 4 L-Glutamate + 4 H+ in the cytosol. adenosylcobyric acid synthase (glutamine-hydrolysing) (EC 6.3.5.10), encoded by cdf:CD630_34350.
- 2 H2O + 2 ATP + 2 L-Glutamine + Cobyrinate <=> 2 ADP + 2 Phosphate + 2 L-Glutamate + 2 H+ + Cob(II)yrinate diamide in the cytosol. Cobyrinate:L-Glutamine Amido-Ligase (Adp-Forming) (EC 6.3.5.11), encoded by cdc:CD196_3210.
- 2 H2O + 2 ATP + 2 L-Glutamine + Hydrogenobyrinate <=> 2 ADP + 2 Phosphate + 2 L-Glutamate + 2 H+ + Hydrogenobyrinate diamide in the cytosol. rxn06887 (EC 6.3.5.9), encoded by cdc:CD196_3210.
- Hydrogenobyrinate diamide + H2O + ATP + Co2+ <=> Cob(II)yrinate diamide + ADP + Phosphate + 5 H+ in the cytosol. Hydrogenobyrinic-Acid-A,C-Diamide:Cobalt Cobalt-Ligase (Adp-Forming) (EC 6.6.1.2), encoded by ruk:A4V00_03225.
- 1-Aminopropan-2-ol + ATP + Adenosylcobyric acid <=> ADP + Phosphate + H+ + Adenosyl cobinamide in the cytosol. adenosylcobyric acid:(R)-1-aminopropan-2-ol ligase (ADP-forming) (EC 6.3.1.10), encoded by thv:ADU37_CDS17790 or cdf:CD630_34330.
- Cobalt-precorrin 8 <=> Cobyrinate + H+ in the cytosol. precorrin-8X methylmutase (EC 5.4.1.2, 5.4.99.60), encoded by cdf:CD630_34300.
- Precorrin 8 + 3 H+ <=> Hydrogenobyrinate in the cytosol. Precorrin 8X 11,12-methylmutase (EC 5.4.1.2, 5.4.99.61), encoded by cdf:CD630_34300.
- Dimethylbenzimidazole + Nicotinate ribonucleotide <=> H+ + Niacin + alpha-Ribazole 5'-phosphate in the cytosol. CobT (EC 2.4.2.21), encoded by cdf:CD630_34390.
- alpha-Ribazole 5'-phosphate + H2O => alpha-Ribazole + Phosphate in the cytosol. alpha-ribazole 5-phosphate phosphatase (EC 3.1.3.73), encoded by thep:DYI95_010310 or cdf:CD630_34360.
- L-Glutamate1-semialdehyde <=> 5-Aminolevulinate in the cytosol. (S)-4-Amino-5-oxopentanoate 4,5-aminomutase (EC 5.4.3.8), encoded by ncn:BZZ01_15460.
- 2 5-Aminolevulinate => Porphobilinogen + 2 H2O + H+ in the cytosol. 5-Aminolevulinate hydro-lyase(adding 5-aminolevulinate and (EC 4.2.1.24), encoded by cdf:CD630_34190.
- H2O + 4 Porphobilinogen => 4 NH3 + Hydroxymethylbilane in the cytosol. (4-[2-carboxyethyl]-3-[carboxymethyl]pyrrol-2-yl)methyltransferase (hydrolysing) (EC 2.5.1.61, 4.3.1.8), encoded by cdc:CD196_3197.
- Hydroxymethylbilane <=> UroporphyrinogenIII + H2O in the cytosol. Hydroxymethylbilane hydro-lyase(cyclizing) (EC 4.2.1.75), encoded by cdf:CD630_34200 or ial:IALB_0540.
- 4 H+ + UroporphyrinogenIII => 4 CO2 + CoproporphyrinogenIII in the cytosol. Uroporphyrinogen Iii Decarboxylase (EC 4.1.1.37), encoded by cdf:CD630_17330.
- CoproporphyrinogenIII + 2 S-Adenosyl-L-methionine <=> ProtoporphyrinogenIX + 2 5'-Deoxyadenosine + 2 CO2 + 2 L-Methionine in the cytosol. Coproporphyrinogen-Iii:S-Adenosyl-L-Methionine Oxidoreductase(Decarboxylating) (EC 1.3.98.3, 1.3.99.22), encoded by roc:HF520_03170 or dca:Desca_0473 or grl:LPB144_08830 or hcv:FTV88_0524.
- ProtoporphyrinogenIX + 3 mql7 <=> Protoporphyrin + 3 Menaquinol in the cytosol. protoporphyrinogen IX:menaquinone oxidoreductase (EC 1.3.5.3), encoded by mhaz:BHR79_08075 or cdf:CD630_16790.
- Mg + H2O + ATP + Protoporphyrin <=> Mg-protoporphyrin IX + ADP + Phosphate + 3 H+ in the cytosol. Magnesium-protoporphyrin IX chelatase (EC 6.6.1.1), encoded by cyb:CYB_0714.
- Precorrin 6B + NADP <=> Precorrin 6A + NADPH + H+ in the cytosol. precorrin-6Y:NADP+ oxidoreductase (EC 1.3.1.54), encoded by cdf:CD630_34230.

Genes: roc:HF520_03170, dca:Desca_0473, grl:LPB144_08830, hcv:FTV88_0524, hcv:FTV88_2344, saci:Sinac_7157, cdf:CD630_28650, tep:TepRe1_0133, cdf:CD630_34190, cdf:CD630_34310, thep:DYI95_010310, cdf:CD630_34360, cdf:CD630_34200, ial:IALB_0540, shi:Shel_21220, fpa:FPR_29210, pth:PTH_0951, cdf:CD630_34290, fpr:FP2_02770, cdf:CD630_34370, cdf:CD630_34380, nid:NPIRD3C_0475, cdc:CD196_3194, fgo:C4N16_00305, cdc:CD196_3200, cdc:CD196_3197, mhaz:BHR79_08075, cdf:CD630_16790, thv:ADU37_CDS17790, cdf:CD630_34330, cdf:CD630_17330, cdf:CD630_34350, kal:KALB_1452, cdf:CD630_34220, cdf:CD630_34300, cdf:CD630_34390, cyb:CYB_0714, cdf:CD630_34260, ncn:BZZ01_15460, cdf:CD630_34320, cdc:CD196_2533, ruk:A4V00_03225, cdf:CD630_19190, cdf:CD630_34250, cdc:CD196_3210, cdf:CD630_34230